Thiamine metabolism in Chlamydia trachomatis L2b/Canada2
Subsystem of Path2Models BMID000000142782, a genome-scale metabolic model of Chlamydia trachomatis L2b/Canada2. It holds 3 reactions and 5 genes.
The model assigns no subsystems; reactions are grouped by the KEGG pathway of their KEGG reaction, so a group may be only a fragment of its pathway. Arrows are two-way because the pipeline did not curate directions.

1. L-cysteine:[ThiI] sulfurtransferase (MNXR48815_i), EC 2.8.1.7
   L-cysteine zwitterion + [Enzyme]-cysteine ⇌ L-alanine zwitterion + [Enzyme]-S-sulfanylcysteine  (intracellular)
   Genes: L2BCAN2_00264 or L2BCAN2_00727 or L2BCAN2_00762
   KEGG R07460

2. 1-Deoxy-D-xylulose-5-phosphate pyruvate-lyase (carboxylating) (MNXR1819_i), EC 2.2.1.7
   H(+) + pyruvate + D-glyceraldehyde 3-phosphate ⇌ CO(2) + 1-deoxy-D-xylulose 5-phosphate(2-)  (intracellular)
   Genes: L2BCAN2_00342 or MetaCyc_GJU4_350_MONOMER
   KEGG R05636

3. 2-(2-carboxy-4-methylthiazol-5-yl)ethyl phosphate isomerase (MNXR19154_i), EC 5.3.99.10
   2-(2-carboxy-4-methylthiazol-5-yl)ethyl phosphate ⇌ (R,Z)- 2-(2-carboxy-4-methylthiazol-5(2H)-ylidene)ethyl phosphate  (intracellular)
   KEGG R09977

Genes: L2BCAN2_00264, L2BCAN2_00727, L2BCAN2_00762, L2BCAN2_00342, MetaCyc_GJU4_350_MONOMER